MetaCyc:5-aminoimidazole ribonucleotide biosynthesis I in an organism or community that the file does not name
Subsystem of Model Exported from COBRA Toolbox (emilpaulitz/PCM), a genome-scale metabolic model of an organism or community that the file does not name. It holds 4 reactions and 5 genes.

1. PRAM_GAR lygase (PRAGL_h), EC 6.3.4.13
   Adenosine 5-triphosphate + Glycine + 5-phospho-beta-D-ribosylaminium => Adenosine 5-diphosphate + Orthophosphate + H+, proton + 5-phosphoribosylglycineamide  (chloroplast)
   Genes: ATAre_6_1G18620
   Rhea 17453, 17454; KEGG R04144; MetaNetX MNXR188698

2. 5-phosphoribosylamine:diphosphate phospho-alpha-D-ribosyltransferase (glutamate-amidating) (R01072), EC 2.4.2.14
   Diphosphate, Pyrophosphate + Glutamate + 5-phospho-beta-D-ribosylaminium <=> H2O, water + Glutamine + 5-Phosphoribosyl 1-pyrophosphate  (chloroplast)
   Genes: ATAre_6_2G16630 or ATAre_6_4G41940 or ATAre_6_4G45910
   Rhea 14905, 14906; KEGG R01072; MetaNetX MNXR188137

3. FGAM_L-glutamate amido-ligase (FGAMAL_h), EC 6.3.5.3
   H2O, water + Adenosine 5-triphosphate + Glutamine + 5-phosphoribosyl-formylglycinamide => Adenosine 5-diphosphate + Orthophosphate + Glutamate + H+, proton + 5-phosphoribosyl-N-formyl glycineamidine  (chloroplast)
   Rhea 17129, 17130; KEGG R04463; MetaNetX MNXR165854

4. 2-Formamido-5-phospo-ribosyl acetamide cyclo-ligase (FPAL_h), EC 6.3.3.1
   Adenosine 5-triphosphate + 5-phosphoribosyl-N-formyl glycineamidine => Adenosine 5-diphosphate + Orthophosphate + H+, proton + 5-Aminoimidazole ribonucleotide  (chloroplast)
   Genes: ATAre_6_3G50160
   Rhea 23032, 23033; KEGG R04208; MetaNetX MNXR108734

Genes: ATAre_6_2G16630, ATAre_6_4G41940, ATAre_6_4G45910, ATAre_6_3G50160, ATAre_6_1G18620